dTMP de novo biosynthesis (mitochondrial) in Ectocarpus
Subsystem of fwgem Ectocarpus sp6 SP, a genome-scale metabolic model of Ectocarpus. It holds 3 reactions and 10 genes.

1. 5,6,7,8-Tetrahydrofolate:NADP+ oxidoreductase (DIHYDROFOLATEREDUCT-RXN)
   a 7,8-dihydrofolate + NADPH + H+ => a tetrahydrofolate + NADP+  (cytosol)
   Genes: (Ecto_sp6_S_contig11_1430_1) or (Ecto_sp6_S_contig12_2193_1) or (Ecto_sp6_S_contig66_15553_1)

2. 5,10-Methylenetetrahydrofolate:glycine hydroxymethyltransferase (GLYOHMETRANS-RXN)
   L-serine + a tetrahydrofolate <=> glycine + a 5,10-methylenetetrahydrofolate + H2O  (cytosol)
   Genes: (Ecto_sp6_S_contig144_3795_1) or (Ecto_sp6_S_contig51_13562_1) or (Ecto_sp6_S_contig115_1691_1) or (Ecto_sp6_S_contig31_9478_1) or (Ecto_sp6_S_contig51_13562_1 and Ecto_sp6_S_contig115_1691_1)

3. 5,10-Methylenetetrahydrofolate:dUMP C-methyltransferase (THYMIDYLATESYN-RXN)
   a 5,10-methylenetetrahydrofolate + dUMP => dTMP + a 7,8-dihydrofolate  (cytosol)
   Genes: (Ecto_sp6_S_contig11_1430_1) or (Ecto_sp6_S_contig38_10932_1) or (Ecto_sp6_S_contig12_2193_1) or (Ecto_sp6_S_contig66_15474_1) or (Ecto_sp6_S_contig4_11390_1)